Pathway: Microbial metabolism in diverse environments - Psychrobacter sp. KFRI-CH2-11 (part 2 of 2)
KEGG pathway psyk01120
Organism: Psychrobacter sp. KFRI-CH2-11 (Prokaryotes > Bacteria > other Gammaproteobacteria > Psychrobacter)
Genes are placed on KEGG's reference pathway by orthology. The organism may not use every step.

Further reactions:
2-Oxo-2,3-dihydrofuran-5-acetate <=> 3-Oxoadipate. 2-Oxo-2,3-dihydrofuran-5-acetate + H2O <=> 3-Oxoadipate (R02991, EC 3.1.1.24). Catalysed by 3-oxoadipate enol-lactonase: AADH33_08880.
Thiosulfate <=> Tetrathionate. 2 Thiosulfate + 2 Ferricytochrome c <=> Tetrathionate + 2 Ferrocytochrome c (R00029, EC 1.8.2.2). Catalysed by thiosulfate dehydrogenase: AADH33_01350, AADH33_04645.
Acetaldehyde <=> Acetate. Acetaldehyde + NAD+ + H2O <=> Acetate + NADH + H+ (R00710, EC 1.2.1.3). Catalysed by aldehyde dehydrogenase (NAD+): AADH33_07760.
Acetaldehyde <=> Acetate. Acetaldehyde + NADP+ + H2O <=> Acetate + NADPH + H+ (R00711, EC 1.2.1.-). Catalysed by aldehyde dehydrogenase: AADH33_03310.
Glycolate <=> Glyoxylate. Glycolate + NAD+ <=> Glyoxylate + NADH + H+ (R00717, EC 1.1.1.29). Catalysed by glycerate dehydrogenase: AADH33_01090.
Fumarate + Acetoacetate <=> 4-Fumarylacetoacetate. Acetoacetate + Fumarate <=> 4-Fumarylacetoacetate + H2O (R01364, EC 3.7.1.2). Catalysed by fumarylacetoacetase: fahA (AADH33_06385).
(S)-Malate <=> Glyoxylate. (S)-Malate + CoA <=> Acetyl-CoA + H2O + Glyoxylate (R00472, EC 2.3.3.9). Catalysed by malate synthase: AADH33_03140.
Pyruvate <=> Acetyl-CoA. Pyruvate + CoA + NAD+ <=> Acetyl-CoA + CO2 + NADH + H+ (R00209, EC 1.2.1.104). Catalysed by pyruvate dehydrogenase E1 component: aceE (AADH33_05425); dihydrolipoyl dehydrogenase: AADH33_08795, lpdA (AADH33_12335); pyruvate dehydrogenase E2 component (dihydrolipoyllysine-residue acetyltransferase): AADH33_05430.
Succinate semialdehyde <=> Succinate. Succinate semialdehyde + NAD+ + H2O <=> Succinate + NADH + H+ (R00713, EC 1.2.1.16). Catalysed by succinate-semialdehyde dehydrogenase / glutarate-semialdehyde dehydrogenase: AADH33_03245, AADH33_08555, AADH33_08570.
Succinate semialdehyde <=> Succinate. Succinate semialdehyde + NADP+ + H2O <=> Succinate + NADPH + H+ (R00714, EC 1.2.1.16, 1.2.1.79). Catalysed by succinate-semialdehyde dehydrogenase / glutarate-semialdehyde dehydrogenase: AADH33_03245, AADH33_08555, AADH33_08570.
L-Glutamate <=> L-Glutamine. 2 L-Glutamate + NADP+ <=> L-Glutamine + 2-Oxoglutarate + NADPH + H+ (R00114, EC 1.4.1.13). Catalysed by glutamate synthase (NADPH) large chain: gltB; glutamate synthase (NADPH) small chain: AADH33_01705.
L-Glutamate <=> 2-Oxoglutarate. L-Glutamate + NAD+ + H2O <=> 2-Oxoglutarate + Ammonia + NADH + H+ (R00243, EC 1.4.1.2). Catalysed by glutamate dehydrogenase: AADH33_07035.
2-Oxoglutarate <=> Succinyl-CoA. 2-Oxoglutarate + CoA + NAD+ <=> Succinyl-CoA + CO2 + NADH + H+ (R08549, EC 1.2.1.105). Catalysed by 2-oxoglutarate dehydrogenase E1 component: AADH33_12345; dihydrolipoyl dehydrogenase: AADH33_08795, lpdA; 2-oxoglutarate dehydrogenase E2 component (dihydrolipoamide succinyltransferase): odhB (AADH33_12340).
4-Aminobutanoate <=> Succinate semialdehyde. 4-Aminobutanoate + 2-Oxoglutarate <=> Succinate semialdehyde + L-Glutamate (R01648, EC 2.6.1.19). Catalysed by 4-aminobutyrate aminotransferase / (S)-3-amino-2-methylpropionate transaminase / 5-aminovalerate transaminase: gabT.
L-Glutamate <=> L-Glutamyl-tRNA(Glu). tRNA(Glu) + L-Glutamate + ATP <=> L-Glutamyl-tRNA(Glu) + Diphosphate + AMP (R05578, EC 6.1.1.17). Catalysed by glutamyl-tRNA synthetase: gltX (AADH33_00680).
L-Glutamyl-tRNA(Glu) <=> (S)-4-Amino-5-oxopentanoate. L-Glutamyl-tRNA(Glu) + NADPH + H+ <=> (S)-4-Amino-5-oxopentanoate + tRNA(Glu) + NADP+ (R04109, EC 1.2.1.70). Catalysed by glutamyl-tRNA reductase: hemA (AADH33_11905).
(S)-4-Amino-5-oxopentanoate <=> 5-Aminolevulinate. 5-Aminolevulinate <=> (S)-4-Amino-5-oxopentanoate (R02272, EC 5.4.3.8). Catalysed by glutamate-1-semialdehyde 2,1-aminomutase: hemL (AADH33_12015).
5-Aminolevulinate <=> Porphobilinogen. 2 5-Aminolevulinate <=> Porphobilinogen + 2 H2O (R00036, EC 4.2.1.24). Catalysed by porphobilinogen synthase: hemB (AADH33_03580).
Porphobilinogen <=> Hydroxymethylbilane. 4 Porphobilinogen + H2O <=> Hydroxymethylbilane + 4 Ammonia (R00084, EC 2.5.1.61). Catalysed by hydroxymethylbilane synthase: hemC (AADH33_12410).
Hydroxymethylbilane <=> Uroporphyrinogen III. Hydroxymethylbilane <=> Uroporphyrinogen III + H2O (R03165, EC 4.2.1.75). Catalysed by uroporphyrinogen-III synthase: AADH33_12405.
Uroporphyrinogen III <=> Precorrin 2. 2 S-Adenosyl-L-methionine + Uroporphyrinogen III <=> 2 S-Adenosyl-L-homocysteine + Precorrin 2 (R03194, EC 2.1.1.107). Catalysed by uroporphyrin-III C-methyltransferase / precorrin-2 dehydrogenase / sirohydrochlorin ferrochelatase: cobA (AADH33_07010).
Precorrin 2 <=> Sirohydrochlorin. Precorrin 2 + NAD+ <=> Sirohydrochlorin + NADH + H+ (R03947, EC 1.3.1.76). Catalysed by uroporphyrin-III C-methyltransferase / precorrin-2 dehydrogenase / sirohydrochlorin ferrochelatase: cobA.
Isocitrate <=> Glyoxylate. Isocitrate <=> Succinate + Glyoxylate (R00479, EC 4.1.3.1). Catalysed by isocitrate/methylisocitrate lyase: AADH33_03235.
3-Phospho-D-glycerate <=> 3-Phosphonooxypyruvate. 3-Phospho-D-glycerate + NAD+ <=> 3-Phosphonooxypyruvate + NADH + H+ (R01513, EC 1.1.1.95). Catalysed by D-3-phosphoglycerate dehydrogenase / 2-oxoglutarate reductase: serA (AADH33_10725).
D-Ribose 5-phosphate <=> 5-Phospho-alpha-D-ribose 1-diphosphate. ATP + D-Ribose 5-phosphate <=> AMP + 5-Phospho-alpha-D-ribose 1-diphosphate (R01049, EC 2.7.6.1). Catalysed by ribose-phosphate pyrophosphokinase: AADH33_11935.
L-Serine <=> O-Acetyl-L-serine. L-Serine + Acetyl-CoA <=> O-Acetyl-L-serine + CoA (R00586, EC 2.3.1.30). Catalysed by serine O-acetyltransferase: cysE (AADH33_06255).
L-Serine <=> 5,10-Methylenetetrahydromethanopterin. L-Serine + 5,6,7,8-Tetrahydromethanopterin <=> 5,10-Methylenetetrahydromethanopterin + Glycine + H2O (R09099, EC 2.1.2.1). Catalysed by glycine hydroxymethyltransferase: glyA.
2-Phospho-D-glycerate <=> 3-Phospho-D-glycerate (R01518, EC 5.4.2.12). Catalysed by 2,3-bisphosphoglycerate-independent phosphoglycerate mutase: gpmI (AADH33_03760).
alpha-D-Glucose 6-phosphate <=> beta-D-Fructose 6-phosphate (R02740, EC 5.3.1.9). Catalysed by glucose-6-phosphate isomerase: pgi.
Maleylpyruvate <=> 3-Fumarylpyruvate (R03868, EC 5.2.1.4). Catalysed by maleylpyruvate isomerase: maiA (AADH33_06370).
S-(Hydroxymethyl)glutathione <=> S-Formylglutathione. S-(Hydroxymethyl)glutathione + NAD+ <=> S-Formylglutathione + NADH + H+ (R06983, EC 1.1.1.284). Catalysed by S-(hydroxymethyl)glutathione dehydrogenase / alcohol dehydrogenase: AADH33_02855.
S-Formylglutathione <=> Formate. S-Formylglutathione + H2O <=> Formate + Glutathione (R00527, EC 3.1.2.12). Catalysed by S-formylglutathione hydrolase: fghA (AADH33_02580).
D-Gluconic acid <=> 2-Keto-D-gluconic acid. D-Gluconic acid + FAD <=> 2-Keto-D-gluconic acid + FADH2 (R01741, EC 1.1.99.3). Catalysed by gluconate 2-dehydrogenase (acceptor) , cytochrome c subunit: AADH33_04650.
L-Aspartate 4-semialdehyde <=> (2S,4S)-4-Hydroxy-2,3,4,5-tetrahydrodipicolinate. L-Aspartate 4-semialdehyde + Pyruvate <=> (2S,4S)-4-Hydroxy-2,3,4,5-tetrahydrodipicolinate + H2O (R10147, EC 4.3.3.7). Catalysed by 4-hydroxy-tetrahydrodipicolinate synthase: dapA (AADH33_12070).
3-Hydroxypimeloyl-CoA <=> 3-Oxopimeloyl-CoA. 3-Hydroxypimeloyl-CoA + NAD+ <=> 3-Oxopimeloyl-CoA + NADH + H+ (R05305, EC 1.1.1.35). Catalysed by 3-hydroxyacyl-CoA dehydrogenase / enoyl-CoA hydratase / 3-hydroxybutyryl-CoA epimerase: AADH33_08230; 3-hydroxyacyl-CoA dehydrogenase / enoyl-CoA hydratase / 3-hydroxybutyryl-CoA epimerase / enoyl-CoA isomerase: fadB.
3-Oxopimeloyl-CoA <=> Glutaryl-CoA. 3-Oxopimeloyl-CoA + CoA <=> Glutaryl-CoA + Acetyl-CoA (R05586, EC 2.3.1.16). Catalysed by acetyl-CoA acyltransferase: fadA.
Ammonia <=> L-Glutamine. ATP + L-Glutamate + Ammonia <=> ADP + Orthophosphate + L-Glutamine (R00253, EC 6.3.1.2). Catalysed by glutamine synthetase: glnA (AADH33_07250), AADH33_08530.
Acrylic acid <=> Acrylamide. Acrylic acid + Ammonia <=> Acrylamide + H2O (R05551, EC 3.5.1.4). Catalysed by amidase: AADH33_10575.
O-Succinyl-L-homoserine + Hydrogen sulfide <=> L-Homocysteine + Succinate (R01288, EC 2.5.1.-). Catalysed by O-succinylhomoserine sulfhydrylase: AADH33_08675.
D-Glucose 1-phosphate <=> UDP-glucose. UTP + D-Glucose 1-phosphate <=> Diphosphate + UDP-glucose (R00289, EC 2.7.7.9). Catalysed by UTP--glucose-1-phosphate uridylyltransferase: AADH33_12285.
UDP-glucose <=> UDP-glucuronate. UDP-glucose + H2O + 2 NAD+ <=> UDP-glucuronate + 2 NADH + 2 H+ (R00286, EC 1.1.1.22). Catalysed by UDPglucose 6-dehydrogenase: AADH33_12275, AADH33_12295.
O-Phospho-L-serine <=> L-Serine. O-Phospho-L-serine + H2O <=> L-Serine + Orthophosphate (R00582, EC 3.1.3.3). Catalysed by phosphoserine phosphatase: serB (AADH33_01800).
Ethanol <=> Acetaldehyde. Ethanol + NAD+ <=> Acetaldehyde + NADH + H+ (R00754, EC 1.1.1.1). Catalysed by S-(hydroxymethyl)glutathione dehydrogenase / alcohol dehydrogenase: AADH33_02855; alcohol dehydrogenase, propanol-preferring: adhP (AADH33_03305).
D-Fructose 1-phosphate <=> Glycerone phosphate. D-Fructose 1-phosphate <=> Glycerone phosphate + D-Glyceraldehyde (R02568, EC 4.1.2.13). Catalysed by fructose-bisphosphate aldolase, class I: AADH33_12470; fructose-bisphosphate aldolase, class II: fba.
D-Glucose 1-phosphate <=> alpha-D-Glucose 6-phosphate (R00959, EC 5.4.2.2). Catalysed by phosphomannomutase / phosphoglucomutase: AADH33_09720.
Butanal <=> Butanoyl-CoA. Butanal + CoA + NAD+ <=> Butanoyl-CoA + NADH + H+ (R01172, EC 1.2.1.10). Catalysed by acetaldehyde dehydrogenase: AADH33_06595.
Cholesterol <=> Cholest-4-en-3-one. Cholesterol + Oxygen <=> Cholest-4-en-3-one + Hydrogen peroxide (R01459, EC 1.1.3.6). Catalysed by cholesterol oxidase: AADH33_11865.
Pyridoxamine <=> Pyridoxal. Pyridoxamine + H2O + Oxygen <=> Pyridoxal + Ammonia + Hydrogen peroxide (R01710, EC 1.4.3.5). Catalysed by pyridoxamine 5'-phosphate oxidase: pdxH (AADH33_07805).
Pyridoxine <=> Pyridoxal. Pyridoxine + Oxygen <=> Pyridoxal + Hydrogen peroxide (R01711, EC 1.4.3.5). Catalysed by pyridoxamine 5'-phosphate oxidase: pdxH.
L-Homoserine <=> O-Phospho-L-homoserine. ATP + L-Homoserine <=> ADP + O-Phospho-L-homoserine (R01771, EC 2.7.1.39). Catalysed by homoserine kinase type II: AADH33_00630.
O-Phospho-L-homoserine <=> L-Threonine. O-Phospho-L-homoserine + H2O <=> L-Threonine + Orthophosphate (R01466, EC 4.2.3.1). Catalysed by threonine synthase: thrC (AADH33_00055).
L-Homoserine <=> L-Aspartate 4-semialdehyde. L-Homoserine + NAD+ <=> L-Aspartate 4-semialdehyde + NADH + H+ (R01773, EC 1.1.1.3). Catalysed by homoserine dehydrogenase: AADH33_11410.
L-Homoserine <=> L-Aspartate 4-semialdehyde. L-Homoserine + NADP+ <=> L-Aspartate 4-semialdehyde + NADPH + H+ (R01775, EC 1.1.1.3). Catalysed by homoserine dehydrogenase: AADH33_11410.
L-Homoserine <=> O-Succinyl-L-homoserine. Succinyl-CoA + L-Homoserine <=> CoA + O-Succinyl-L-homoserine (R01777, EC 2.3.1.46). Catalysed by homoserine O-acetyltransferase/O-succinyltransferase: AADH33_10705.
3,4-Dihydroxy-9,10-secoandrosta-1,3,5(10)-triene-9,17-dione <=> 3-Hydroxy-5,9,17-trioxo-4,5:9,10-disecoandrosta-1(10),2-dien-4-oate. 3,4-Dihydroxy-9,10-secoandrosta-1,3,5(10)-triene-9,17-dione + Oxygen <=> 3-Hydroxy-5,9,17-trioxo-4,5:9,10-disecoandrosta-1(10),2-dien-4-oate (R04597, EC 1.13.11.25). Catalysed by 3,4-dihydroxy-9,10-secoandrosta-1,3,5(10)-triene-9,17-dione 4,5-dioxygenase: AADH33_06585.
N-Succinyl-LL-2,6-diaminoheptanedioate <=> LL-2,6-Diaminoheptanedioate. N-Succinyl-LL-2,6-diaminoheptanedioate + H2O <=> Succinate + LL-2,6-Diaminoheptanedioate (R02734, EC 3.5.1.18). Catalysed by succinyl-diaminopimelate desuccinylase: dapE (AADH33_09850).
LL-2,6-Diaminoheptanedioate <=> meso-2,6-Diaminoheptanedioate (R02735, EC 5.1.1.7). Catalysed by diaminopimelate epimerase: dapF (AADH33_11730).
meso-2,6-Diaminoheptanedioate <=> L-Lysine. meso-2,6-Diaminoheptanedioate <=> L-Lysine + CO2 (R00451, EC 4.1.1.20). Catalysed by diaminopimelate decarboxylase: lysA (AADH33_11735).
2-Carboxy-2,5-dihydro-5-oxofuran-2-acetate <=> 2-Oxo-2,3-dihydrofuran-5-acetate. 2-Carboxy-2,5-dihydro-5-oxofuran-2-acetate <=> 2-Oxo-2,3-dihydrofuran-5-acetate + CO2 (R03470, EC 4.1.1.44). Catalysed by 4-carboxymuconolactone decarboxylase: AADH33_08905.
3-Hydroxy-3-(4-methylpent-3-en-1-yl)glutaryl-CoA <=> 7-Methyl-3-oxo-6-octenoyl-CoA. 3-Hydroxy-3-(4-methylpent-3-en-1-yl)glutaryl-CoA <=> 7-Methyl-3-oxo-6-octenoyl-CoA + Acetate (R08090, EC 4.1.3.4). Catalysed by hydroxymethylglutaryl-CoA lyase: AADH33_11070.
7-Methyl-3-oxo-6-octenoyl-CoA <=> 5-Methylhex-4-enoyl-CoA + Acetyl-CoA. 7-Methyl-3-oxo-6-octenoyl-CoA + CoA <=> 5-Methylhex-4-enoyl-CoA + Acetyl-CoA (R08091, EC 2.3.1.16). Catalysed by acetyl-CoA acyltransferase: fadA.
(2E)-5-Methylhexa-2,4-dienoyl-CoA <=> 3-Hydroxy-5-methylhex-4-enoyl-CoA. (2E)-5-Methylhexa-2,4-dienoyl-CoA + H2O <=> 3-Hydroxy-5-methylhex-4-enoyl-CoA (R08093, EC 4.2.1.17). Catalysed by 3-hydroxyacyl-CoA dehydrogenase / enoyl-CoA hydratase / 3-hydroxybutyryl-CoA epimerase: AADH33_08230; 3-hydroxyacyl-CoA dehydrogenase / enoyl-CoA hydratase / 3-hydroxybutyryl-CoA epimerase / enoyl-CoA isomerase: fadB.
3-Hydroxy-5-methylhex-4-enoyl-CoA <=> 5-Methyl-3-oxo-4-hexenoyl-CoA. 3-Hydroxy-5-methylhex-4-enoyl-CoA + NAD+ <=> 5-Methyl-3-oxo-4-hexenoyl-CoA + NADH + H+ (R08094, EC 1.1.1.35). Catalysed by 3-hydroxyacyl-CoA dehydrogenase / enoyl-CoA hydratase / 3-hydroxybutyryl-CoA epimerase: AADH33_08230; 3-hydroxyacyl-CoA dehydrogenase / enoyl-CoA hydratase / 3-hydroxybutyryl-CoA epimerase / enoyl-CoA isomerase: fadB.
5-Methyl-3-oxo-4-hexenoyl-CoA <=> 3-Methylcrotonyl-CoA. 5-Methyl-3-oxo-4-hexenoyl-CoA + CoA <=> 3-Methylcrotonyl-CoA + Acetyl-CoA (R08095, EC 2.3.1.16). Catalysed by acetyl-CoA acyltransferase: fadA.
O-Phospho-L-serine <=> 3-Phosphonooxypyruvate. O-Phospho-L-serine + 2-Oxoglutarate <=> 3-Phosphonooxypyruvate + L-Glutamate (R04173, EC 2.6.1.52). Catalysed by phosphoserine aminotransferase: serC (AADH33_07215).
2,3,4,5-Tetrahydrodipicolinate <=> (2S,4S)-4-Hydroxy-2,3,4,5-tetrahydrodipicolinate. 2,3,4,5-Tetrahydrodipicolinate + NAD+ + H2O <=> (2S,4S)-4-Hydroxy-2,3,4,5-tetrahydrodipicolinate + NADH + H+ (R04198, EC 1.17.1.8). Catalysed by 4-hydroxy-tetrahydrodipicolinate reductase: dapB (AADH33_12780).
2,3,4,5-Tetrahydrodipicolinate <=> (2S,4S)-4-Hydroxy-2,3,4,5-tetrahydrodipicolinate. 2,3,4,5-Tetrahydrodipicolinate + NADP+ + H2O <=> (2S,4S)-4-Hydroxy-2,3,4,5-tetrahydrodipicolinate + NADPH + H+ (R04199, EC 1.17.1.8). Catalysed by 4-hydroxy-tetrahydrodipicolinate reductase: dapB.
2,3,4,5-Tetrahydrodipicolinate <=> N-Succinyl-2-L-amino-6-oxoheptanedioate. Succinyl-CoA + 2,3,4,5-Tetrahydrodipicolinate + H2O <=> CoA + N-Succinyl-2-L-amino-6-oxoheptanedioate (R04365, EC 2.3.1.117). Catalysed by 2,3,4,5-tetrahydropyridine-2,6-dicarboxylate N-succinyltransferase: dapD (AADH33_08960).
N-Succinyl-LL-2,6-diaminoheptanedioate <=> N-Succinyl-2-L-amino-6-oxoheptanedioate. N-Succinyl-LL-2,6-diaminoheptanedioate + 2-Oxoglutarate <=> N-Succinyl-2-L-amino-6-oxoheptanedioate + L-Glutamate (R04475, EC 2.6.1.17). Catalysed by acetylornithine/N-succinyldiaminopimelate aminotransferase: AADH33_07060; N-succinyldiaminopimelate aminotransferase: dapC (AADH33_10530).
Chloroacetaldehyde <=> Chloroacetic acid. Chloroacetaldehyde + NAD+ + H2O <=> Chloroacetic acid + NADH + H+ (R05286, EC 1.2.1.3). Catalysed by aldehyde dehydrogenase (NAD+): AADH33_07760.
Chloroacetic acid <=> Glycolate. Chloroacetic acid + H2O <=> Glycolate + Hydrochloric acid (R05287, EC 3.8.1.2). Catalysed by 2-haloacid dehalogenase: AADH33_02860.
trans-3-Chloro-2-propene-1-ol <=> trans-3-Chloroallyl aldehyde. trans-3-Chloro-2-propene-1-ol + NAD+ <=> trans-3-Chloroallyl aldehyde + NADH + H+ (R05233, EC 1.1.1.1). Catalysed by S-(hydroxymethyl)glutathione dehydrogenase / alcohol dehydrogenase: AADH33_02855; alcohol dehydrogenase, propanol-preferring: adhP.
trans-3-Chloroallyl aldehyde <=> trans-3-Chloroacrylic acid. trans-3-Chloroallyl aldehyde + H2O <=> trans-3-Chloroacrylic acid + 2 H+ (R05237, EC 1.2.1.3). Catalysed by aldehyde dehydrogenase (NAD+): AADH33_07760.
cis-3-Chloro-2-propene-1-ol <=> cis-3-Chloroallyl aldehyde. cis-3-Chloro-2-propene-1-ol + NAD+ <=> cis-3-Chloroallyl aldehyde + NADH + H+ (R05234, EC 1.1.1.1). Catalysed by S-(hydroxymethyl)glutathione dehydrogenase / alcohol dehydrogenase: AADH33_02855; alcohol dehydrogenase, propanol-preferring: adhP.
cis-3-Chloroallyl aldehyde <=> cis-3-Chloroacrylic acid. cis-3-Chloroallyl aldehyde + H2O <=> cis-3-Chloroacrylic acid + 2 H+ (R05238, EC 1.2.1.3). Catalysed by aldehyde dehydrogenase (NAD+): AADH33_07760.
Benzoylacetyl-CoA <=> Benzoyl-CoA. Benzoylacetyl-CoA + CoA <=> Benzoyl-CoA + Acetyl-CoA (R05506, EC 2.3.1.16). Catalysed by acetyl-CoA acyltransferase: fadA.
Phenylpropanoate <=> cis-3-(Carboxy-ethyl)-3,5-cyclo-hexadiene-1,2-diol. Phenylpropanoate + Oxygen + NADH + H+ <=> cis-3-(Carboxy-ethyl)-3,5-cyclo-hexadiene-1,2-diol + NAD+ (R06782, EC 1.14.12.19). Catalysed by 3-phenylpropionate/trans-cinnamate dioxygenase ferredoxin component: AADH33_06575.
Ethylbenzene <=> cis-1,2-Dihydro-3-ethylcatechol. Ethylbenzene + Oxygen + NADH + H+ <=> cis-1,2-Dihydro-3-ethylcatechol + NAD+ (R05440, EC 1.14.12.-). Catalysed by ethylbenzene dioxygenase subunit alpha: AADH33_06615.
Trimethylamine N-oxide <=> Trimethylamine. Trimethylamine + NADPH + H+ + Oxygen <=> Trimethylamine N-oxide + NADP+ + H2O (R05623, EC 1.14.13.148). Catalysed by trimethylamine monooxygenase: AADH33_09540.
Ferulate <=> Feruloyl-CoA. Ferulate + CoA + ATP <=> Feruloyl-CoA + Products of ATP breakdown (R05744, EC 6.2.1.34). Catalysed by trans-feruloyl-CoA synthase: AADH33_06610.
1-Hydroxymethylnaphthalene <=> 1-Naphthaldehyde. 1-Hydroxymethylnaphthalene + NAD+ <=> 1-Naphthaldehyde + NADH + H+ (R06917, EC 1.1.1.1). Catalysed by S-(hydroxymethyl)glutathione dehydrogenase / alcohol dehydrogenase: AADH33_02855; alcohol dehydrogenase, propanol-preferring: adhP.
(2-Naphthyl)methanol <=> 2-Naphthaldehyde. (2-Naphthyl)methanol + NAD+ <=> 2-Naphthaldehyde + NADH + H+ (R06927, EC 1.1.1.1). Catalysed by S-(hydroxymethyl)glutathione dehydrogenase / alcohol dehydrogenase: AADH33_02855; alcohol dehydrogenase, propanol-preferring: adhP.
2-Phenylacetamide <=> Phenylacetic acid. 2-Phenylacetamide + H2O <=> Phenylacetic acid + Ammonia (R02540, EC 3.5.1.4). Catalysed by amidase: AADH33_10575.
Benzamide <=> Benzoate. Benzamide + H2O <=> Benzoate + Ammonia (R05590, EC 3.5.1.4). Catalysed by amidase: AADH33_10575.
Trinitrotoluene <=> 4-Hydroxylamino-2,6-dinitrotoluene. Trinitrotoluene + 2 NADPH + 2 H+ <=> 4-Hydroxylamino-2,6-dinitrotoluene + 2 NADP+ + H2O (R08014, EC 1.-.-.-). Catalysed by N-ethylmaleimide reductase: AADH33_11835.
Trinitrotoluene <=> 4-Hydroxylamino-2,6-dinitrotoluene. Trinitrotoluene + 2 NADH + 2 H+ <=> 4-Hydroxylamino-2,6-dinitrotoluene + 2 NAD+ + H2O (R08017, EC 1.-.-.-). Catalysed by N-ethylmaleimide reductase: AADH33_11835.
Trinitrotoluene <=> 2-Hydroxylamino-4,6-dinitrotoluene. Trinitrotoluene + 2 NADH + 2 H+ <=> 2-Hydroxylamino-4,6-dinitrotoluene + 2 NAD+ + H2O (R08042, EC 1.-.-.-). Catalysed by N-ethylmaleimide reductase: AADH33_11835.
(R)-Lactate <=> Methylglyoxal. (R)-Lactate <=> Methylglyoxal + H2O (R09796, EC 4.2.1.130). Catalysed by D-lactate dehydratase / protein deglycase: AADH33_00320.
2-Aminoethylphosphonate <=> Phosphonoacetaldehyde. 2-Aminoethylphosphonate + Oxygen + H2O <=> Phosphonoacetaldehyde + Ammonia + Hydrogen peroxide (R13389, EC 1.5.3.27). Catalysed by 2-(methylaminoethyl)phosphonate oxidase: AADH33_06480.
3,24-Dioxocholest-4-en-26-oyl-CoA <=> 3-Oxochol-4-en-24-oyl-CoA. 3,24-Dioxocholest-4-en-26-oyl-CoA + CoA <=> 3-Oxochol-4-en-24-oyl-CoA + Propanoyl-CoA (R13467, EC 2.3.1.16). Catalysed by acetyl-CoA acyltransferase: fadA.
3,22-Dioxochol-4-en-24-oyl-CoA <=> 3-Oxopregnene-20-carboxyl-CoA. 3,22-Dioxochol-4-en-24-oyl-CoA + CoA <=> 3-Oxopregnene-20-carboxyl-CoA + Acetyl-CoA (R13471, EC 2.3.1.16). Catalysed by acetyl-CoA acyltransferase: fadA.
3-[(3aS,4S,5R,7aS)-5-Hydroxy-7a-methyl-1-oxooctahydro-1H-inden-4-yl]-3-oxopropanoyl-CoA <=> (3aS,4S,5R,7aS)-5-Hydroxy-7a-methyl-1-oxooctahydro-1H-indene-4-carboxyl-CoA + Acetyl-CoA. 3-[(3aS,4S,5R,7aS)-5-Hydroxy-7a-methyl-1-oxooctahydro-1H-inden-4-yl]-3-oxopropanoyl-CoA + CoA <=> (3aS,4S,5R,7aS)-5-Hydroxy-7a-methyl-1-oxooctahydro-1H-indene-4-carboxyl-CoA + Acetyl-CoA (R13479, EC 2.3.1.16). Catalysed by acetyl-CoA acyltransferase: fadA.
9-Carboxy-6-methyl-3,7-dioxononanoyl-CoA <=> 7-Carboxy-4-methyl-5-oxoheptanoyl-CoA. 9-Carboxy-6-methyl-3,7-dioxononanoyl-CoA + CoA <=> 7-Carboxy-4-methyl-5-oxoheptanoyl-CoA + Acetyl-CoA (R13483, EC 2.3.1.16). Catalysed by acetyl-CoA acyltransferase: fadA.

Other genes on the map:
AADH33_08225: CaiB/BaiF CoA-transferase family protein [K01796; EC 5.1.99.4]
fdx (AADH33_04155): (GenBank) ISC system 2Fe-2S type ferredoxin [K04755]

Modules complete in this genome:
Pentose phosphate pathway, non-oxidative phase, fructose-6P => ribose-5P (M00007)
Phosphate acetyltransferase-acetate kinase pathway, acetyl-CoA => acetate (M00579)
CAM (Crassulacean acid metabolism), dark (M00168)
Methylcitrate cycle (M00982)
